genome-scale metabolic model for Pseudomonas aeruginosa PAO1 (medeirosfilho1/Integration-paeruginosa): Oxidative phosphorylation
Organism: Pseudomonas aeruginosa PAO1
15 reactions and 44 genes.

- H2O + Heme + Farnesyldiphosphate ⇌ PPi + hemeO in the cytosol. Heme O synthase (EC 2.5.1.-), encoded by (PA0113) or (cyoE). PROTEIN_ASSOCIATION: PA0113 or CyoE
PROTEIN_CLASS: 2.5.1.-
SOURCE: iMO1056|Opt208964
DGR: -21.42
DGR_ERROR: 0.96
KEGG: null
METACYC: null
BIGG: HEMEOSm
IMO1056: HEMEOS
KEGG_PATHWAY: null
METACYC_PATHWAY: null
MODELSEED_PATHWAY: null
REFERENCES: null
- NADH + H+ + Ubiquinone-8 → NAD + Ubiquinol-8 in the cytosol. NADH dehydrogenase (ubiquinone-8 ) (EC 1.6.5.2, 1.6.5.3, 1.6.5.9), encoded by (PA2691) or (ndh). PROTEIN_ASSOCIATION: PA2691 or Ndh
PROTEIN_CLASS: 1.6.99.3
SOURCE: Opt208964
DGR: -17.44
DGR_ERROR: 2.84
KEGG: null
METACYC: NADH-DEHYDROG-A-RXN.c.metaexp.CPD-9956_UBIQUINONE-8|NQOR-RXN.c.metaexp.CPD-9956_NAD_NADH_UBIQUINONE-8|RXN0-5330.c.metaexp.CPD-9956_UBIQUINONE-8
BIGG: NADH12|NADH5
IMO1056: NADH12
KEGG_PATHWAY: null
METACYC_PATHWAY: AEROBIC-RESPIRATION|Biosynthesis|Cofactor-Biosynthesis|Degradation|Electron-Transfer|Energy-Metabolism|NAD-Metabolism|Noncarbon-Nutrients|PWY-3781|PWY-4302|PWY-5083|PWY-6692|PWY0-1334|PWY0-1335|Respiration
MODELSEED_PATHWAY: null
REFERENCES: null
- NADH + H+ + 2-Demethylmenaquinone 8 → NAD + 2-Demethylmenaquinol 8 in the cytosol. NADH dehydrogenase (demethylmenaquinone-8 & 0 protons) (EC 1.6.5.2, 1.6.5.3), encoded by (PA2691) or (ndh). PROTEIN_ASSOCIATION: PA2691 or Ndh
PROTEIN_CLASS: 1.6.99.3
SOURCE: Opt208964
DGR: -20.31
DGR_ERROR: 2.88
KEGG: null
METACYC: NQOR-RXN.c.metaexp.CPD-12115_DEMETHYLMENAQUINONE_NAD_NADH
BIGG: NADH9
IMO1056: null
KEGG_PATHWAY: null
METACYC_PATHWAY: null
MODELSEED_PATHWAY: null
REFERENCES: null
- ADP + PPi → AMP + H+ + Triphosphate in the cytosol. adenylate kinase (Inorganic triphosphate), encoded by adk. PROTEIN_ASSOCIATION: Adk
PROTEIN_CLASS: 2.7.4.3
SOURCE: Opt208964
DGR: null
DGR_ERROR: null
KEGG: null
METACYC: null
BIGG: ADK2
IMO1056: null
KEGG_PATHWAY: null
METACYC_PATHWAY: null
MODELSEED_PATHWAY: null
REFERENCES: null
- 0.5 O2 [cytosol] + 2.5 H+ [cytosol] + Ubiquinol-8 [cytosol] → H2O [cytosol] + Ubiquinone-8 [cytosol] + 2.5 H+ [periplasm]. Cytochrome oxidase bo3 (ubiquinol-8 2.5 protons) (cytoplasm to periplasm, irreversible), encoded by (PA0113 and cyoA and cyoB and cyoC and cyoD) or (cyoA and cyoB and cyoC and cyoD and cyoE). PROTEIN_ASSOCIATION: CyoA and (CyoE or PA0113) and CyoB and CyoD and CyoC
PROTEIN_CLASS: 1.10.3.-
SOURCE: Opt208964
DGR: -36.95
DGR_ERROR: 2.69
KEGG: null
METACYC: null
BIGG: CYTBO3|CYTBO3pp
IMO1056: CYTBO3
KEGG_PATHWAY: null
METACYC_PATHWAY: null
MODELSEED_PATHWAY: null
REFERENCES: null
- Formate [cytosol] + 3 H+ [cytosol] + Ubiquinone-8 [cytosol] → CO2 [cytosol] + Ubiquinol-8 [cytosol] + 2 H+ [periplasm]. formate dehydrogenase (quinone-8: 2 protons) (EC 1.2.2.1), encoded by fdnI and fdnH. PROTEIN_ASSOCIATION: FdnI and FdnH
PROTEIN_CLASS: 1.1.5.6
SOURCE: Opt208964
DGR: -20.53
DGR_ERROR: 2.73
KEGG: null
METACYC: null
BIGG: FDH2
IMO1056: FDH2
KEGG_PATHWAY: null
METACYC_PATHWAY: null
MODELSEED_PATHWAY: null
REFERENCES: null
- 2 H+ [cytosol] + Nitrate [cytosol] + Ubiquinol-8 [cytosol] → H2O [cytosol] + Nitrite [cytosol] + Ubiquinone-8 [cytosol] + 2 H+ [periplasm]. Nitrate reductase (Ubiquinol-8, inner membrane) (cytoplasm to periplasm, irreversible) (EC 1.7.99.4), encoded by narI and narJ and narH and narG. PROTEIN_ASSOCIATION: NarI and NarJ and NarH and NarG
PROTEIN_CLASS: 1.7.99.4
SOURCE: Opt208964
DGR: -17.28
DGR_ERROR: 2.77
KEGG: null
METACYC: null
BIGG: NO3R1
IMO1056: NO3R1
KEGG_PATHWAY: null
METACYC_PATHWAY: null
MODELSEED_PATHWAY: null
REFERENCES: null
- NADH [cytosol] + 4.5 H+ [cytosol] + Ubiquinone-8 [cytosol] → NAD [cytosol] + Ubiquinol-8 [cytosol] + 3.5 H+ [periplasm]. NADH dehydrogenase (ubiquinone-8  3.5 protons) (cytoplasm to periplasm, irreversible) (EC 1.6.5.3), encoded by (PA1883 and nuoB and nuoD and nuoE and nuoF and nuoG and nuoH and nuoI and nuoJ and nuoK and nuoL and nuoM and nuoN) or (nuoA and nuoB and nuoD and nuoE and nuoF and nuoG and nuoH and nuoI and nuoJ and nuoK and nuoL and nuoM and nuoN). PROTEIN_ASSOCIATION: (PA1883 or NuoA) and NuoB and NuoD and NuoE and NuoF and NuoG and NuoH and NuoI and NuoJ and NuoK and NuoL and NuoM and NuoN
PROTEIN_CLASS: 1.6.5.3
SOURCE: Opt208964
DGR: -17.44
DGR_ERROR: 2.84
KEGG: null
METACYC: null
BIGG: NADH6
IMO1056: null
KEGG_PATHWAY: null
METACYC_PATHWAY: null
MODELSEED_PATHWAY: null
REFERENCES: null
- NADH [cytosol] + NADP [cytosol] + 2 H+ [periplasm] → NAD [cytosol] + NADPH [cytosol] + 2 H+ [cytosol]. NAD(P) transhydrogenase (periplasm to cytoplasm, irreversible) (EC 1.6.1.1), encoded by ? column 14 : garbage at end. PROTEIN_ASSOCIATION: PntAA and PntAB and PntB
PROTEIN_CLASS: 1.6.1.2
SOURCE: iMO1056|Opt208964
DGR: 0
DGR_ERROR: 2
KEGG: null
METACYC: null
BIGG: THD2
IMO1056: THD2
KEGG_PATHWAY: null
METACYC_PATHWAY: null
MODELSEED_PATHWAY: null
REFERENCES: null
- 7 H+ [cytosol] + 2 Ubiquinone-8 [cytosol] + 2 PQQH2 [cytosol] → 2 Ubiquinol-8 [cytosol] + 2 Pyrroloquinoline-quinone [cytosol] + 7 H+ [periplasm]. PQQH2 dehydrogenase (ubiquinone-8 and 3.5 protons), encoded by null. PROTEIN_ASSOCIATION: null
PROTEIN_CLASS: null
SOURCE: Curation
DGR: null
DGR_ERROR: null
KEGG: null
METACYC: null
BIGG: null
IMO1056: null
KEGG_PATHWAY: null
METACYC_PATHWAY: null
MODELSEED_PATHWAY: null
REFERENCES: null
- NADH + H+ + Menaquinone 8 → NAD + Menaquinol 8 in the cytosol. NADH dehydrogenase (menaquinone-8 & 0 protons) (EC 1.6.5.3), encoded by (PA2691) or (ndh). PROTEIN_ASSOCIATION: PA2691 or Ndh
PROTEIN_CLASS: 1.6.99.3
SOURCE: Opt208964
DGR: 147.01
DGR_ERROR: 4.32
KEGG: null
METACYC: null
BIGG: NADH10
IMO1056: null
KEGG_PATHWAY: null
METACYC_PATHWAY: null
MODELSEED_PATHWAY: null
REFERENCES: null
- 2 H+ [cytosol] + Nitrate [cytosol] + Menaquinol 8 [cytosol] → H2O [cytosol] + Nitrite [cytosol] + Menaquinone 8 [cytosol] + 2 H+ [periplasm]. Nitrate reductase (Menaquinol-8, inner membrane) (cytoplasm to periplasm, irreversible), encoded by narI and narJ and narH and narG. PROTEIN_ASSOCIATION: NarI and NarJ and NarH and NarG
PROTEIN_CLASS: 1.7.99.4
SOURCE: Opt208964
DGR: -181.73
DGR_ERROR: 4.28
KEGG: null
METACYC: null
BIGG: NO3R2
IMO1056: null
KEGG_PATHWAY: null
METACYC_PATHWAY: null
MODELSEED_PATHWAY: null
REFERENCES: null
- 2 Cytochrome c2+ [cytosol] + H2O2 [periplasm] + 2 H+ [periplasm] → 2 Cytochrome c3+ [cytosol] + 2 H2O [periplasm]. Ferrocytochrome-chydrogen-peroxide oxidoreductase (periplasm) (EC 1.11.1.5), encoded by ccpR. PROTEIN_ASSOCIATION: CcpR
PROTEIN_CLASS: 1.11.1.5
SOURCE: iMO1056
DGR: -62.26
DGR_ERROR: 1.12
KEGG: R00017
METACYC: null
BIGG: CCP|CYCPO
IMO1056: CYCPO
KEGG_PATHWAY: null
METACYC_PATHWAY: null
MODELSEED_PATHWAY: null
REFERENCES: null
- 2 Cytochrome c3+ [cytosol] + Ubiquinol-8 [cytosol] → 2 Cytochrome c2+ [cytosol] + Ubiquinone-8 [cytosol] + 2 H+ [periplasm]. Cytochrome-c reductase (ubiquinone) (cytoplasm to periplasm, irreversible), encoded by PA4429 and PA4430 and PA4431. PROTEIN_ASSOCIATION: PA4429 and PA4431 and PA4430
PROTEIN_CLASS: 1.10.2.2
SOURCE: iMO1056
DGR: null
DGR_ERROR: 2
KEGG: null
METACYC: null
BIGG: null
IMO1056: CYRUBQ8
KEGG_PATHWAY: null
METACYC_PATHWAY: null
MODELSEED_PATHWAY: null
REFERENCES: null
- 0.5 O2 [cytosol] + 4 H+ [cytosol] + 2 Cytochrome c2+ [cytosol] → H2O [cytosol] + 2 Cytochrome c3+ [cytosol] + 2 H+ [periplasm]. Cytochrome-c oxidase (2 protons translocated) (cytoplasm to periplasm, irreversible) (EC 1.9.3.1), encoded by ? column 24 : runaway parenthesis. PROTEIN_ASSOCIATION: (CoxB and CoxA and CoIII) or ((PA4133 or CcoN1 or CcoN2 or PA1856) and (CcoO1 or CcoO2) and CcoQ1 and (CcoP1 or CcoP2))
PROTEIN_CLASS: 1.9.3.1
SOURCE: iMO1056
DGR: -39.59
DGR_ERROR: 0.56
KEGG: null
METACYC: null
BIGG: CYOO2|CYOO3_2
IMO1056: CYOO3_2
KEGG_PATHWAY: null
METACYC_PATHWAY: null
MODELSEED_PATHWAY: null
REFERENCES: null